Porphyrin and chlorophyll metabolism in Rothia dentocariosa
Subsystem of 2047.689 (emmamglass/PATHGENN), a genome-scale metabolic model of Rothia dentocariosa. It holds 24 reactions and 30 genes.
The model file names no subsystems; reactions are grouped by the subsystem or pathway that their identifiers have in BiGG, VMH, KEGG or MetaCyc, so a group may be only a fragment of its pathway.
Identifiers like fpa:FPR_29210 are KEGG genes, often of other species, which seem to stand in for this genome's matching genes.

- Cobalt-precorrin 5B + S-Adenosyl-L-methionine ⇌ Cobalt-precorrin 6 + S-Adenosyl-homocysteine + H+ in the cytosol. S-Adenosyl-L-Methionine:Cobalt-Precorrin-5B (C1)-Methyltransferase (EC 2.1.1.195), encoded by fpa:FPR_29210 or fpr:FP2_02770 or pth:PTH_0951 or fpra:CG447_11805.
- UroporphyrinogenIII + 2 S-Adenosyl-L-methionine ⇌ Precorrin 2 + 2 S-Adenosyl-homocysteine + H+ in the cytosol. Uroporphyrinogen Methyltransferase (EC 2.1.1.107), encoded by rdn:HMPREF0733_12086 or asla:NCTC11923_01514 or mdx:BTO20_22560.
- NAD + Precorrin 2 ⇌ Sirohydrochlorin + NADH + 2 H+ in the cytosol. S-Adenosyl-L-methionine:uroporphyrin-III C-methyltransferase (EC 1.3.1.76), encoded by asla:NCTC11923_01514 or mdx:BTO20_22560.
- Sirohydrochlorin + Fe2+ ⇌ Siroheme + 2 H+ in the cytosol. Sirohydrochlorin Ferrochelatase (EC 4.99.1.4), encoded by asla:NCTC11923_01514 or mdx:BTO20_22560.
- Co2+ + Sirohydrochlorin ⇌ Cobalt-precorrin 2 + 2 H+ in the cytosol. Anaerobic Cobalt Chelatase (EC 4.99.1.3), encoded by kal:KALB_1452.
- Cobalt-precorrin 8 ⇌ Cobyrinate + H+ in the cytosol. precorrin-8X methylmutase (EC 5.4.1.2, 5.4.99.60), encoded by ava:Ava_3862 or ana:alr3162.
- Precorrin 8 + 3 H+ ⇌ Hydrogenobyrinate in the cytosol. Precorrin 8X 11,12-methylmutase (EC 5.4.1.2, 5.4.99.61), encoded by ava:Ava_3862 or ana:alr3162.
- Divinylprotochlorophyllide + NADPH + H+ ⇌ Protochlorophyllide + NADP in the cytosol. chlorophyllide-a:NADP+ oxidoreductase (EC 1.3.1.75), encoded by syd:Syncc9605_1613 or porl:BG023_11867.
- Chlorophyllide + NADP ⇌ Divinyl chlorophyllide a + NADPH + H+ in the cytosol. 4VCR (EC 1.3.1.75), encoded by syd:Syncc9605_1613 or porl:BG023_11867.
- L-Glutamate1-semialdehyde ⇌ 5-Aminolevulinate in the cytosol. (S)-4-Amino-5-oxopentanoate 4,5-aminomutase (EC 5.4.3.8), encoded by rdn:HMPREF0733_10102 or ckp:ckrop_1905.
- 2 5-Aminolevulinate → 2 H2O + H+ + Porphobilinogen in the cytosol. 5-Aminolevulinate hydro-lyase(adding 5-aminolevulinate and (EC 4.2.1.24), encoded by raj:RA11412_2351.
- 4 Porphobilinogen + H2O → Hydroxymethylbilane + 4 NH3 in the cytosol. (4-[2-carboxyethyl]-3-[carboxymethyl]pyrrol-2-yl)methyltransferase (hydrolysing) (EC 2.5.1.61, 4.3.1.8), encoded by rdn:HMPREF0733_10110.
- Hydroxymethylbilane ⇌ H2O + UroporphyrinogenIII in the cytosol. Hydroxymethylbilane hydro-lyase(cyclizing) (EC 4.2.1.75), encoded by gbr:Gbro_3505 or rdn:HMPREF0733_10109.
- 4 H+ + UroporphyrinogenIII → CoproporphyrinogenIII + 4 CO2 in the cytosol. Uroporphyrinogen Iii Decarboxylase (EC 4.1.1.37), encoded by rdn:HMPREF0733_10115.
- 2 S-Adenosyl-L-methionine + CoproporphyrinogenIII ⇌ 2 CO2 + 2 L-Methionine + ProtoporphyrinogenIX + 2 5'-Deoxyadenosine in the cytosol. Coproporphyrinogen-Iii:S-Adenosyl-L-Methionine Oxidoreductase(Decarboxylating) (EC 1.3.98.3, 1.3.99.22), encoded by sti:Sthe_2394.
- 2 ProtoporphyrinogenIX + 3 O2 ⇌ 6 H2O + 2 Protoporphyrin in the cytosol. Protoporphyrinogen Oxidase (Ppox) (EC 1.3.3.4), encoded by rdn:HMPREF0733_10114.
- Protoporphyrin + Fe2+ ⇌ Heme + 2 H+ in the cytosol. FCLT (EC 4.99.1.1), encoded by rdn:HMPREF0733_10111 or amy:ADJ76_01665.
- Farnesyldiphosphate + H2O + Heme ⇌ hemeO + PPi + H+ in the cytosol. Heme O Biosynthesis (EC 2.5.1.-), encoded by rdn:HMPREF0733_11887.
- Mg + H2O + ATP + Protoporphyrin ⇌ Mg-protoporphyrin IX + ADP + Phosphate + 3 H+ in the cytosol. Magnesium-protoporphyrin IX chelatase (EC 6.6.1.1), encoded by elq:Ga0102493_111846.
- O2 + 4 H+ + 4 Fe2+ ⇌ 4 fe3 + 2 H2O in the cytosol. Ferroxidase, Iron Ii:Oxygen Oxidoreductase (EC 1.16.3.1), encoded by rdn:HMPREF0733_10957.
- UroporphyrinogenI + 4 H+ → CoproporphyrinogenI + 4 CO2 in the cytosol. RXN-10642 (EC 4.1.1.37), encoded by rdn:HMPREF0733_10115.
- Dimethylbenzimidazole + Nicotinate ribonucleotide ⇌ alpha-Ribazole 5'-phosphate + H+ + Niacin in the cytosol. CobT (EC 2.4.2.21), encoded by bpl:BURPS1106A_1037 or bpsa:BBU_1201.
- H2O + alpha-Ribazole 5'-phosphate → alpha-Ribazole + Phosphate in the cytosol. alpha-ribazole 5-phosphate phosphatase (EC 3.1.3.73), encoded by cga:Celgi_1369.
- Adenosyl cobyrinate diamide + 4 H2O + 4 ATP + 4 L-Glutamine ⇌ Adenosylcobyric acid + 4 ADP + 4 Phosphate + 4 L-Glutamate + 4 H+ in the cytosol. adenosylcobyric acid synthase (glutamine-hydrolysing) (EC 6.3.5.10), encoded by mfs:MFS40622_1755.